One subsystem of 451.12 (emmamglass/PATHGENN), a genome-scale metabolic model of Legionella micdadei: 12 reactions and 18 genes.
The model file names no subsystems; reactions are grouped by the subsystem or pathway that their identifiers have in BiGG, VMH, KEGG or MetaCyc, so a group may be only a fragment of its pathway.
The model names genes by KEGG entries, such as pkt:AT984_16260. These are probably homologs, not this organism's own genes.

1. (R)-S-Lactoylglutathione methylglyoxal-lyase (isomerizing), EC 4.4.1.5
   (R)-S-Lactoylglutathione <=> GSH + 2-Oxopropanal  (cytosol)
   Genes: pkt:AT984_16260 or sna:Snas_4569

2. Glyoxalase Ii, EC 3.1.2.6
   H2O + (R)-S-Lactoylglutathione <=> GSH + H+ + D-Lactate  (cytosol)
   Genes: tmc:LMI_1373 or paej:H70737_11670

3. Lactate Racemase, EC 5.1.2.1
   L-Lactate <=> D-Lactate  (cytosol)
   Genes: seqo:SE1039_23800

4. L-Lactate Dehydrogenase (Ferricytochrome), EC 1.1.2.3
   2 Cytochrome c3+ + L-Lactate <=> Pyruvate + 2 H+ + 2 Cytochrome c2+  (cytosol)
   Genes: tmc:LMI_3020

5. ATP:pyruvate, water phosphotransferase, EC 2.7.9.2
   H2O + ATP + Pyruvate => Phosphate + AMP + Phosphoenolpyruvate + 3 H+  (cytosol)
   Genes: tmc:LMI_2079 or faa:HMPREF0389_00002

6. NTP:pyruvate O2-phosphotransferase, EC 2.7.1.40
   NTP + Pyruvate <=> NDP + Phosphoenolpyruvate + H+  (cytosol)
   Genes: tmc:LMI_2987

7. 'malic' enzyme, EC 1.1.1.38, 1.1.1.39
   NAD + L-Malate <=> NADH + CO2 + Pyruvate  (cytosol)
   Genes: tmc:LMI_2782 or tmc:LMI_1354

8. Malate Dehydrogenase (Oxaloacetate Decarboxylating) (Nadp+), EC 1.1.1.40
   NADP + L-Malate <=> NADPH + CO2 + Pyruvate  (cytosol)
   Genes: tmc:LMI_0393

9. Acylphosphatase, EC 3.6.1.7
   Acetylphosphate + H2O => Phosphate + Acetate + H+  (cytosol)
   Genes: tmc:LMI_1031 or pecq:AD017_30410

10. ATP:acetate adenylyltransferase, EC 6.2.1.1
   Acetate + ATP => Acetyl adenylate + PPi  (cytosol)
   Genes: thb:N186_05780 or tmc:LMI_0139 or lok:Loa_02491

11. Acetyl Adenylate:Coa Acetyltransferase, EC 6.2.1.1
   CoA + Acetyl adenylate <=> AMP + Acetyl-CoA + H+  (cytosol)
   Genes: thb:N186_05780 or tmc:LMI_0139 or lok:Loa_02491

12. Malate Synthase, EC 2.3.3.9, 4.1.3.2
   Glyoxalate + H2O + Acetyl-CoA => L-Malate + CoA + H+  (cytosol)
   Genes: tmc:LMI_1713

Genes: pkt:AT984_16260, sna:Snas_4569, seqo:SE1039_23800, tmc:LMI_3020, tmc:LMI_2079, faa:HMPREF0389_00002, thb:N186_05780, tmc:LMI_0139, lok:Loa_02491, tmc:LMI_2987, tmc:LMI_1713, tmc:LMI_1031, pecq:AD017_30410, tmc:LMI_2782, tmc:LMI_1354, tmc:LMI_1373, paej:H70737_11670, tmc:LMI_0393

Subsystem: Pyruvate metabolism